KBase model GCF_000454045.1: Lysine biosynthesis
Organism: Rhodococcus erythropolis CCM2595
9 reactions and 7 genes.
The model file names no subsystems; reactions are grouped by the subsystem or pathway that their identifiers have in BiGG, VMH, KEGG or MetaCyc, so a group may be only a fragment of its pathway.

- H2O + N-acetyl-LL-2,6-diaminopimelate <-> Acetate + LL-2,6-Diaminopimelate in the cytosol. N6-Acetyl-LL-2,6-diaminoheptanedioate amidohydrolase (EC 3.5.1.47), encoded by O5Y_RS27930.
- LL-2,6-Diaminopimelate <-> meso-2,6-Diaminopimelate in the cytosol. LL-2,6-Diaminoheptanedioate 2-epimerase (EC 5.1.1.7), encoded by O5Y_RS12605.
- ATP + meso-2,6-Diaminopimelate + UDP-N-acetylmuramoyl-L-alanyl-D-glutamate -> ADP + Phosphate + H+ + UDP-N-acetylmuramoyl-L-alanyl-D-gamma-glutamyl-meso-2-6-diaminopimelate in the cytosol. UDP-N-acetylmuramoyl-L-alanyl-D-glutamate:(L)-meso-2,6-diaminoheptanedioate gamma-ligase (ADP-forming) (EC 6.3.2.13), encoded by O5Y_RS16200.
- ATP + Ala-Ala + UDP-N-acetylmuramoyl-L-alanyl-D-gamma-glutamyl-meso-2-6-diaminopimelate -> ADP + Phosphate + H+ + UDP-N-acetylmuramoyl-L-alanyl-D-glutamyl-6-carboxy-L-lysyl-D-alanyl- D-alanine in the cytosol. UDP-N-acetylmuramoyl-L-alanyl-D-glutamyl-meso-2,6-diaminoheptanedioate:D-alanyl-D-alanine ligase(ADP-forming) (EC 6.3.2.10, 6.3.2.15), no gene assigned.
- H+ + meso-2,6-Diaminopimelate -> CO2 + L-Lysine in the cytosol. meso-2,6-diaminoheptanedioate carboxy-lyase (L-lysine-forming) (EC 4.1.1.20), encoded by O5Y_RS18080 and O5Y_RS17740.
- H2O + N-Succinyl-L-2,6-diaminopimelate <-> Succinate + LL-2,6-Diaminopimelate in the cytosol. N-Succinyl-LL-2,6-diaminoheptanedioate amidohydrolase (EC 3.5.1.18), encoded by O5Y_RS19360.
- L-2-Amino-6-oxopimelate -> H2O + H+ + tetrahydrodipicolinate in the cytosol. rxn03012 (EC 3.5.99.-), no gene assigned.
- CoA + N-Succinyl-L-2-amino-6-oxopimelate -> H2O + Succinyl-CoA + tetrahydrodipicolinate in the cytosol. Succinyl-CoA:2,3,4,5-tetrahydropyridine-2,6-dicarboxylate N-succinyltransferase (EC 2.3.1.117), encoded by O5Y_RS19365.
- NADPH + H+ + Dihydrodipicolinate -> NADP + tetrahydrodipicolinate in the cytosol. 2,3,4,5-Tetrahydrodipicolinate:NADP+ oxidoreductase (EC 1.3.1.26), no gene assigned.